One subsystem of AGORA2 Staphylococcus aureus subsp aureus M1015, a genome-scale metabolic model of Staphylococcus aureus subsp aureus M1015, version 2.01: 22 reactions and 26 genes.

1. 5-deoxyadenosine nuclosidase
   5-Deoxyadenosine + H2O -> 5-deoxyribose + Adenine  (cytosol)

2. acetylornithine transaminase, EC 2.6.1.11
   N(2)-acetyl-L-ornithine + 2-Oxoglutarate <-> 2-acetamido-5-oxopentanoate + L-glutamate  (cytosol)
   Genes: 585156.3.2537_7.peg or 585156.3.2548_7.peg

3. ornithine transacetylase, EC 2.3.1.35
   N(2)-acetyl-L-ornithine + L-glutamate <-> N-acetyl-L-glutamate(2-) + Ornithine  (cytosol)
   Genes: 585156.3.1572_17.peg

4. acetylglutamate kinase, EC 2.7.2.8
   N-acetyl-L-glutamate(2-) + ATP -> N-acetyl-L-gamma-glutamyl phosphate(3-) + ADP  (cytosol)
   Genes: 585156.3.2536_19_1.peg

5. ornithine transaminase, EC 2.6.1.13
   2-Oxoglutarate + Ornithine -> L-Glutamate 5-semialdehyde + L-glutamate  (cytosol)
   Genes: SAVG_RS17115

6. Adenosylmethionine Decarboxylase, EC 4.1.1.50
   S-Adenosyl-L-methionine + H+ -> S-Adenosylmethioninamine + CO2  (cytosol)

7. allophanate hydrolase, EC 3.5.1.54
   Allophanate + H2O + 3 H+ -> 2 CO2 + 2 Ammonium  (cytosol)
   Genes: (SAVG_RS11040 or SAVG_RS06630) and (SAVG_RS11035 or SAVG_RS06635)

8. amidase, EC 3.5.1.4
   4-Guanidinobutanamide + H2O -> 4-Guanidinobutanoate + Ammonium  (cytosol)
   Genes: SAVG_RS13135

9. amidase, EC 3.5.1.4
   H2O + 2-Phenylacetamide -> Ammonium + phenylacetate  (cytosol)
   Genes: SAVG_RS13135

10. amidase, EC 3.5.1.4
   Acetamide + H2O -> Acetate + Ammonium  (cytosol)
   Genes: SAVG_RS13135

11. amidase, EC 3.5.1.4
   Acrylamide + H2O -> acrylate + Ammonium  (cytosol)
   Genes: SAVG_RS13135

12. Arginine deiminase, EC 3.5.3.6
   L-arginine + H2O -> L-citrulline + Ammonium  (cytosol)
   Genes: SAVG_RS16080

13. Carbamate kinase, EC 2.7.2.2
   ATP + CO2 + Ammonium <-> ADP + Carbamoyl phosphate + 2 H+  (cytosol)
   Genes: SAVG_RS16065 or SAVG_RS08525

14. L-Erythro-4-Hydroxyglutamate:2-Oxoglutarate Aminotransferase, EC 2.6.1.1
   2-Oxoglutarate + erythro-4-hydroxy-L-glutamate(1-) -> 4-hydroxy-2-oxoglutarate(2-) + L-glutamate  (cytosol)
   Genes: SAVG_RS15485 or SAVG_RS12750

15. methylthioadenosine nucleosidase, EC 3.2.2.16
   5-Methylthioadenosine + H2O -> 5-Methylthio-D-ribose + Adenine  (cytosol)
   Genes: SAVG_RS11000 and SAVG_RS11000

16. Nitric Oxide Synthase (Intermediate Forming), EC 1.14.13.39
   L-arginine + H+ + NADPH + O2 -> H2O + NADP+ + N-(omega)-Hydroxyarginine  (cytosol)
   Genes: SAVG_RS12645

17. N-(omega)-Hydroxyarginine,NADPH:oxygen oxidoreductase (nitric-oxide-forming), EC 1.14.13.165
   NADPH + 2 N-(omega)-Hydroxyarginine + 2 O2 -> 2 L-citrulline + 2 H2O + H+ + NADP+ + 2 Nitric oxide  (cytosol)
   Genes: SAVG_RS12645

18. L-ProlineNADP+ 5-oxidoreductase, EC 1.5.1.2
   NADP+ + L-proline <-> 1-Pyrroline-5-carboxylate + 2 H+ + NADPH  (cytosol)
   Genes: SAVG_RS10520

19. L-ProlineNAD+ 5-Oxidoreductase, EC 1.5.1.2, 1.5.99.8
   NAD+ + L-proline -> 1-Pyrroline-5-carboxylate + 2 H+ + NADH  (cytosol)
   Genes: SAVG_RS10520

20. Proline Dehydrogenase, EC 1.5.-.-, 1.5.99.8
   FAD + L-proline -> 1-Pyrroline-5-carboxylate + FADH2 + H+  (cytosol)
   Genes: SAVG_RS11750

21. Proline dehydrogenase (trans-4-Hydroxy-L-proline), EC 1.5.99.8
   trans-4-hydroxy-L-proline + FAD <-> L-1-Pyrroline-3-hydroxy-5-carboxylate + FADH2 + H+  (cytosol)
   Genes: SAVG_RS11750

22. urease, EC 3.5.1.5
   H2O + 2 H+ + Urea -> CO2 + 2 Ammonium  (cytosol)
   Genes: (SAVG_RS14405 and SAVG_RS14400 and SAVG_RS14395) or (SAVG_RS14420 and SAVG_RS14425 and SAVG_RS14415 and SAVG_RS14410)

Genes: 585156.3.2536_19_1.peg, 585156.3.2537_7.peg, 585156.3.2548_7.peg, SAVG_RS11040, SAVG_RS06630, SAVG_RS11035, SAVG_RS06635, SAVG_RS13135, SAVG_RS16080, SAVG_RS16065, SAVG_RS08525, SAVG_RS15485, SAVG_RS12750, SAVG_RS11000, SAVG_RS12645, SAVG_RS17115, 585156.3.1572_17.peg, SAVG_RS10520, SAVG_RS11750, SAVG_RS14405, SAVG_RS14400, SAVG_RS14395, SAVG_RS14420, SAVG_RS14425, SAVG_RS14415, SAVG_RS14410

Subsystem: Arginine and proline metabolism